Other Amino Acid Metabolism in an organism or community that the file does not name
Subsystem of Scerevisiae_iND750 (cnapy-org/metabolic-pathway-maps), a genome-scale metabolic model of an organism or community that the file does not name. It holds 7 reactions.
The model file names no subsystems; reactions are grouped by the subsystem or pathway that their identifiers have in BiGG, VMH, KEGG or MetaCyc, so a group may be only a fragment of its pathway.

- 4-Aminobutanal + H2O + NAD+ -> 4-Aminobutanoate + 2 H+ + NADH in the mitochondria. Aminobutyraldehyde dehydrogenase, mitochondrial (EC 1.2.1.-, 1.2.1.19, 1.2.1.3), no gene assigned.
- 4-Acetamidobutanoate + H2O -> 4-Aminobutanoate + Acetate in the cytosol. _4-acetamidobutyrate deacetylase (EC 3.5.1.63), no gene assigned.
- alpha-Aminopropiononitrile + 2 H2O -> L-Alanine + Ammonium in the cytosol. nitrilase (EC 3.5.5.1), no gene assigned.
- L-Alanine + Reduced glutathione -> Cys-Gly + 5-L-Glutamyl-L-alanine in the cytosol. g-glutamyltransferase (EC 2.3.2.2), no gene assigned.
- gamma-Amino-gamma-cyanobutanoate + 2 H2O -> L-Glutamate + Ammonium in the cytosol. nitrilase (EC 3.5.5.1), no gene assigned.
- Acetyl-CoA + peptide -> Nalpha-Acetylpeptide + CoA + H+ in the cytosol. Peptide alpha-N-acetyltransferase (EC 2.3.1.88), no gene assigned.
- Glycylpeptide + Tetradecanoyl-CoA (n-C14:0CoA) -> CoA + N-Tetradecanoylglycylpeptide in the cytosol. glycylpeptide N-tetradecanoyltransferase (EC 2.3.1.97), no gene assigned.